Path2Models BMID000000141469: Styrene degradation
Organism: Streptococcus mutans serotype c (strain ATCC 700610 / UA159)
2 reactions and 1 gene.
The model assigns no subsystems; reactions are grouped by the KEGG pathway of their KEGG reaction, so a group may be only a fragment of its pathway. Arrows are two-way because the pipeline did not curate directions.

1. 2-phenylacetamide amidohydrolase, EC 3.5.1.4
   H(+) + H2O + 2-phenylacetamide <=> H(+) + NH4(+) + phenylacetate  (intracellular)
   Genes: SMU_1218

2. R05551, EC 3.5.1.4, 3.5.1.49
   H2O + acrylamide <=> acrylate + NH4(+)  (intracellular)
   Genes: SMU_1218